One subsystem of AGORA2 Salmonella enterica subsp enterica serovar Montevideo str CT 02035278, a genome-scale metabolic model of Salmonella enterica subsp enterica serovar Montevideo str CT 02035278, version 2.01: 22 reactions and 37 genes.

1. aconitase (half-reaction A, Citrate hydro-lyase), EC 4.2.1.3
   Citrate <-> cis-Aconitate + Water  (cytosol)
   Genes: SEEM5278_RS39150 or (SEEM5278_RS32850 and SEEM5278_RS32850)
   MetaNetX MNXR443

2. aconitase (half-reaction B, Isocitrate hydro-lyase), EC 4.2.1.3
   cis-Aconitate + Water <-> Isocitrate  (cytosol)
   Genes: SEEM5278_RS39150 or (SEEM5278_RS32850 and SEEM5278_RS32850)
   MetaNetX MNXR30609

3. isocitrate dehydrogenase NAD irreversible
   Isocitrate + Nicotinamide adenine dinucleotide -> 2-Oxoglutarate + Carbon dioxide + Nicotinamide adenine dinucleotide - reduced  (cytosol)

4. 2-oxoglutarate dehydrogenase, EC 1.2.4.2
   2-Oxoglutarate + proton + Thiamine diphosphate -> 3-Carboxy-1-hydroxypropyl-ThPP + Carbon dioxide  (cytosol)
   Genes: 984240.3.2961_12.peg or 984240.3.2962_12.peg or 984240.3.2963_12.peg or 984240.3.2964_11.peg
   MetaNetX MNXR70375

5. 3-Carboxy-1-hydroxypropyl-ThPP:lipoamide, EC 1.2.4.2
   3-Carboxy-1-hydroxypropyl-ThPP + lipoamide <-> S-Succinyldihydrolipoamide + Thiamine diphosphate  (cytosol)
   Genes: 984240.3.2961_12.peg or 984240.3.2962_12.peg or 984240.3.2963_12.peg or 984240.3.2964_11.peg
   MetaNetX MNXR79613

6. Isocitrate Dehydrogenase (NADP), EC 1.1.1.42
   Isocitrate + Nicotinamide adenine dinucleotide phosphate -> 2-Oxoglutarate + Carbon dioxide + Nicotinamide adenine dinucleotide phosphate - reduced  (cytosol)
   Genes: 984240.3.2541_7.peg or 984240.3.2551_7.peg

7. Isocitrate lyase, EC 4.1.3.1
   Isocitrate -> glyoxylate + Succinate  (cytosol)
   Genes: 984240.3.639_41.peg
   MetaNetX MNXR31733

8. succinate dehydrogenase
   Flavin adenine dinucleotide oxidized + Succinate -> Flavin adenine dinucleotide reduced + Fumarate  (cytosol)

9. fumarate reductase, EC 1.3.99.1
   Fumarate + Menaquinol 8 -> Menaquinone 8 + Succinate  (cytosol)
   Genes: 984240.3.4447_26.peg or 984240.3.4448_24.peg
   MetaNetX MNXR26704

10. succinate dehydrogenase (irreversible) (menaquinone8)
   Menaquinone 8 + Succinate -> Fumarate + Menaquinol 8  (cytosol)
   Genes: 984240.3.2967_33.peg or 984240.3.2968_29.peg

11. fumarate reductase, EC 1.3.99.1
   2-Demethylmenaquinol 8 + Fumarate -> 2-Demethylmenaquinone 8 + Succinate  (cytosol)
   Genes: 984240.3.4447_26.peg or 984240.3.4448_24.peg
   MetaNetX MNXR69006

12. succinate dehydrogenase (irreversible), EC 1.3.5.2
   Ubiquinone-8 + Succinate -> Fumarate + Ubiquinol-8  (cytosol)
   Genes: 984240.3.2967_33.peg or 984240.3.2968_29.peg
   MetaNetX MNXR69008

13. fumarate reductase, EC 1.3.99.1
   Fumarate + Ubiquinol-8 -> Ubiquinone-8 + Succinate  (cytosol)

14. succinyl-CoA synthetase (ADP-forming), EC 6.2.1.5
   ATP + Coenzyme A + Succinate <-> ADP + hydrogenphosphate + Succinyl-CoA  (cytosol)
   Genes: 984240.3.2959_20.peg or 984240.3.2960_21.peg
   MetaNetX MNXR4958

15. succinyl-CoA:enzyme N6-(dihydrolipoyl)lysine S-succinyltransferase, irreversible
   dihydrolipoamide + Succinyl-CoA -> S-Succinyldihydrolipoamide + Coenzyme A  (cytosol)
   Genes: 984240.3.2961_12.peg or 984240.3.2962_12.peg or 984240.3.2963_12.peg or 984240.3.2964_11.peg

16. Fumarase, EC 4.2.1.2
   Fumarate + Water <-> L-malate  (cytosol)
   Genes: 984240.3.3247_36.peg or 984240.3.4136_34.peg or 984240.3.4395_35.peg or 984240.3.4396_35.peg or 984240.3.4433_36.peg
   Rhea 12463; KEGG R01082; MetaNetX MNXR99705

17. Malate Dehydrogenase, EC 1.1.1.299, 1.1.1.37
   L-malate + Nicotinamide adenine dinucleotide <-> proton + Nicotinamide adenine dinucleotide - reduced + Oxaloacetate  (cytosol)
   Genes: 984240.3.129_38.peg
   Rhea 21435; KEGG R00342; MetaNetX MNXR101439

18. Oxaloacetate synthase, reversible, EC 2.3.3.1, 2.3.3.3, 4.1.3.7
   Citrate + Coenzyme A + proton <-> Acetyl-CoA + Water + Oxaloacetate  (cytosol)
   Genes: 984240.3.2969.peg
   MetaNetX MNXR1298

19. phosphoenolpyruvate carboxykinase, EC 4.1.1.49
   ATP + Oxaloacetate -> ADP + Carbon dioxide + Phosphoenolpyruvate  (cytosol)
   Genes: 984240.3.1032_20.peg or 984240.3.1033_20.peg

20. malic enzyme (NAD), EC 1.1.1.38
   L-malate + Nicotinamide adenine dinucleotide -> Carbon dioxide + Nicotinamide adenine dinucleotide - reduced + Pyruvate  (cytosol)
   Genes: SEEM5278_RS38825
   MetaNetX MNXR3470

21. Citrate Lyase, EC 4.1.3.6
   Citrate -> Acetate + Oxaloacetate  (cytosol)
   Genes: (SEEM5278_RS27185 or SEEM5278_RS28850) or (SEEM5278_RS27180 or SEEM5278_RS28855) or (SEEM5278_RS27190 or SEEM5278_RS28845)
   Rhea 10763; KEGG R00362; MetaNetX MNXR96731

22. succinate dehyrdogenase, EC 1.3.99.1
   Flavin adenine dinucleotide reduced + Ubiquinone-8 <-> Flavin adenine dinucleotide oxidized + Ubiquinol-8  (cytosol)
   Genes: ((SEEM5278_RS45070 or SEEM5278_RS38600) and (SEEM5278_RS38605 or SEEM5278_RS45075)) or SEEM5278_RS38615 or SEEM5278_RS38610
   MetaNetX MNXR84240

Subsystem: Citric acid cycle